Energy Metabolism in Clostridium paraputrificum AGR2156
Subsystem of EMBL GEMs Clostridium paraputrificum AGR2156, a genome-scale metabolic model of Clostridium paraputrificum AGR2156. It holds 5 reactions and 4 genes.
The model file names no subsystems; reactions are grouped by the subsystem or pathway that their identifiers have in BiGG, VMH, KEGG or MetaCyc, so a group may be only a fragment of its pathway.

reaction | equation | compartment | EC | gene rule | PMID
FERIRDe: Quinon:iron(III) oxidoreductase | 2 Fe3+ [extracellular space] + Ubiquinol [cytosol] → 2 Fe2+ [extracellular space] + 2 H+ [extracellular space] + Ubiquinone [cytosol] | several | - | - | -
HYDFDN: Ferredoxin NADH linked hydrogenase | 3 H+ + NADH + Ferredoxin (reduced form 4:2) → 2 H2 + NAD+ + Ferredoxin (oxidized form 4:2) | cytosol | - | - | -
NADHDH: NADH dehydrogenase | 3 H+ [cytosol] + NADH [cytosol] + Ubiquinone [cytosol] → NAD+ [cytosol] + 2 H+ [extracellular space] + Ubiquinol [cytosol] | several | - | G594_RS0110965 | -
RDXR: Rubredoxin oxidoreductase | NADH + 2 Rubredoxin oxidized → H+ + NAD+ + 2 Rubredoxin reduced | cytosol | - | (G594_RS0104955 and G594_RS0113540) or (G594_RS0113540 and G594_RS19915) | -
ROO: Rubredoxin oxygen reductase | 4 H+ + O2 + 4 Rubredoxin reduced → 2 H2O + 4 Rubredoxin oxidized | cytosol | - | - | -